# Cardiolipin Biosynthesis CL(14:1(9Z)/16:1(11Z)/18:0/24:1(9Z)) (SMP0010282, PW011140)

Organism: Saccharomyces cerevisiae
Category: Metabolite Pathway / Metabolic

## Summary
The biosynthesis of cardiolipin (CL) begins in the endoplasmic reticulum. Glycerone phosphate interacts with an NADPH resulting in the release of NADP and glycerol 3-phosphate. Glycerol 3-phosphate reacts with glycerol-3-phosphate O-acyltransferase resulting in the release of 1-acyl-sn-glycerol 3-phosphate (lysophosphatidic acid or LysoPA). The resulting compound reacts with an acyl-CoA via lysophosphatidate acyltransferase, resulting in the release of a phosphatidic acid (PA or 1,2-diacyl-sn-glycerol 3-phosphate). Phosphatidic acid is transported to the mitochondrial outer membrane. Once in, it gets transported into the mitochondrial inner membrane. The phosphatidic acid reacts with cytidine triphosphate through a phosphatidate cytidyltransferase resulting in the release of a CDP-diacylglycerol (CDP-DG). The resulting compound reacts with a glycerol 3-phosphate through a CDP-diacylglycerol-glycerol-3-phosphate 3-phosphatidyltransferase resulting in the release of cytidine monophosphate and phosphatidylglycerophosphate (PGP). PGP reacts with phosphatidylglycerophosphatase GEP4 resulting in the release of phosphatidylglycerol (PG). PG reacts with a CDP-DG through a cardiolipin synthase resulting in the release of CL and cytidine monophosphate. Cardiolipin remodelling begins with the removal of an acyl chain to form 1-monolysocardiolipin (1-MLCL) via the lipase Cld1p. This is followed by the enzyme Taz1p transferring an acyl chain from a phospholipid (e.g. phosphatidylcholine) to reform cardiolipin.

## Reactions and transport
1. Hydrogen Ion + Glycerone phosphate + NADPH => NADP + Glycerol 3-phosphate
2. (2E)-Hexadecenoyl-CoA + Glycerol 3-phosphate => Coenzyme A + 1-palmitoylglycerol 3-phosphate; catalyst: Glycerol-3-phosphate O-acyltransferase (GPT2, SCT1)
3. Palmityl-CoA + 1-palmitoylglycerol 3-phosphate => Coenzyme A + PA(14:1(9Z)/16:1(11Z)); catalyst: oleoyl-CoA: lysophosphatidate acyltransferase (LOA1, ALE1, TGL4, SLC1, TGL5)
4. Transport: PA(14:1(9Z)/16:1(11Z)) [Mitochondrial Outer Membrane] => PA(14:1(9Z)/16:1(11Z)) [Inner Membrane]; transporter: Ups1/Mdm35p heterodimer (UPS1, MDM35)
5. Transport: PA(14:1(9Z)/16:1(11Z)) [Endoplasmic Reticulum] => PA(14:1(9Z)/16:1(11Z)) [Mitochondrial Outer Membrane]; transporter: ERMES COMPLEX (MMM1, MDM12, MDM10, MDM34)
6. Cytidine triphosphate + Hydrogen Ion + PA(14:1(9Z)/16:1(11Z)) => Pyrophosphate + CDP-DG(14:1(9Z)/16:1(11Z)); catalyst: Phosphatidate cytidylyltransferase (CDS1, TAM41); EC 2.7.7.41
7. CDP-DG(14:1(9Z)/16:1(11Z)) + Glycerol 3-phosphate => Cytidine monophosphate + Hydrogen Ion + PGP(14:1(9Z)/16:1(11Z)); catalyst: CDP-diacylglycerol--glycerol-3-phosphate 3-phosphatidyltransferase (PGS1); EC 2.7.8.5
8. Water + PGP(14:1(9Z)/16:1(11Z)) => PG(14:1(9Z)/16:1(11Z)) + Phosphate; catalyst: Phosphatidylglycerophosphatase GEP4, mitochondrial (GEP4); EC 3.1.3.27
9. PG(14:1(9Z)/16:1(11Z)) + CDP-DG(18:0/24:1(9Z)) => Cytidine monophosphate + Hydrogen Ion + CL(14:1(9Z)/16:1(11Z)/18:0/24:1(9Z)); catalyst: Cardiolipin synthase (CMP-forming) (CRD1); EC 2.7.8.41
10. CL(14:1(9Z)/16:1(11Z)/18:0/24:1(9Z)) => CL(14:1(9Z)/16:1(11Z)/18:0/24:1(9Z)) (the change is not specified)
11. CL(14:1(9Z)/16:1(11Z)/18:0/24:1(9Z)) => 1-MLCL(0:0/16:0/16:0/16:0); catalyst: lipase Cldp1 (CENPK1137D_3078)
12. 1-MLCL(0:0/16:0/16:0/16:0) => 2-MLCL(16:0/16:0/16:0/0:0)
13. 2-MLCL(16:0/16:0/16:0/0:0) => 2-MLCL(16:0/16:0/16:0/0:0) (the change is not specified)
14. 2-MLCL(16:0/16:0/16:0/0:0) => CL(14:1(9Z)/16:1(11Z)/18:0/24:1(9Z)); catalyst: transacylase Taz1p (CENPK1137D_1833)

## Proteins
Glycerol-3-phosphate O-acyltransferase 2 (GPT2, P36148); Glycerol-3-phosphate O-acyltransferase 1 (SCT1, P32784); acyl-CoA:lyso-phospholipid acyltransferase (ALE1, Q08548); Probable 1-acyl-sn-glycerol-3-phosphate acyltransferase (SLC1, P33333); Lipase 4 (TGL4, P36165); Lysophosphatidic acid:oleoyl-CoA acyltransferase 1 (LOA1, Q06508); Lipase 5 (TGL5, Q12043); CDP-diacylglycerol--glycerol-3-phosphate 3-phosphatidyltransferase (PGS1, P25578); Phosphatidate cytidylyltransferase, mitochondrial (TAM41, P53230); Phosphatidylglycerophosphatase GEP4, mitochondrial (GEP4, P38812); Protein UPS1, mitochondrial (UPS1, Q05776); Mitochondrial distribution and morphology protein 34 (MDM34, P53083); Phosphatidate cytidylyltransferase (CDS1, P38221); Mitochondrial distribution and morphology protein 35 (MDM35, O60200); Maintenance of mitochondrial morphology protein 1 (MMM1, P41800); Mitochondrial distribution and morphology protein 10 (MDM10, P18409); Mitochondrial distribution and morphology protein 12 (MDM12, Q92328); Cardiolipin synthase (CMP-forming) (CRD1, Q07560); lipase Cldp1 (CENPK1137D_3078, N1P9W4); transacylase Taz1p (CENPK1137D_1833, N1NWI7)

## Metabolites
(2E)-Hexadecenoyl-CoA; 1-MLCL(0:0/16:0/16:0/16:0); 1-palmitoylglycerol 3-phosphate; 2-MLCL(16:0/16:0/16:0/0:0); CDP-DG(14:1(9Z)/16:1(11Z)); CDP-DG(18:0/24:1(9Z)); CL(14:1(9Z)/16:1(11Z)/18:0/24:1(9Z)); Coenzyme A; Cytidine monophosphate; Cytidine triphosphate; Glycerol 3-phosphate; Glycerone phosphate; Hydrogen Ion; NADP; NADPH; PA(14:1(9Z)/16:1(11Z)); PG(14:1(9Z)/16:1(11Z)); PGP(14:1(9Z)/16:1(11Z)); Palmityl-CoA; Phosphate; Pyrophosphate; Water

## References
PMID 8196651, PMID 7961476, PMID 15210723, PMID 7476212, PMID 8789261, PMID 9169874, PMID 11544256, PMID 8196765, PMID 24374639, PMID 7608137, PMID 1332308, PMID 8972579, PMID 8203164